Aminobenzoate degradation in Escherichia coli DEC13C
Subsystem of AGORA2 Escherichia coli DEC13C, a genome-scale metabolic model of Escherichia coli DEC13C, version 2.01. It holds 6 reactions and 7 genes.

reaction | equation | compartment | EC | gene rule | PMID
4 hydroxybenzoate carboxy lyase phenol forming | 4-hydroxybenzoate + proton ⇌ Carbon dioxide + Phenol | cytosol | - | BC76_RS01135 | -
4-Nitrophenyl phosphate phosphohydrolase | 4-nitrophenyl phosphate(2-) + Water → proton + hydrogenphosphate + 4-Hydroxynitrobenzene, p-Nitrophenol | cytosol | 3.1.3.1, 3.1.3.2, 3.1.3.41 | WP_000814402.1 or WP_001180892.1 or BC76_RS22060 | -
ATP:anthranilate N-adenylyltransferase | anthranilate + ATP ⇌ N-Adenylylanthranilate + Diphosphate | cytosol | - | BC76_RS23060 | -
4-aminobenzoate,NADPH:oxygen oxidoreductase (1-hydroxylating, decarboxylating) | 4-Aminobenzoate + 2 proton + Nicotinamide adenine dinucleotide phosphate - reduced + O2 → 4-Aminophenol + Carbon dioxide + Water + Nicotinamide adenine dinucleotide phosphate | cytosol | - | BC76_RS00345 | -
4-aminobenzoate,NADH:oxygen oxidoreductase (1-hydroxylating, decarboxylating) | 4-Aminobenzoate + 2 proton + Nicotinamide adenine dinucleotide - reduced + O2 → 4-Aminophenol + Carbon dioxide + Water + Nicotinamide adenine dinucleotide | cytosol | - | BC76_RS00345 | -
Acylamide aminohydrolase | Benzamide + Water → benzoate + Ammonium | cytosol | 3.5.1.4 | BC76_RS22660 | -